Pathway: Microbial metabolism in diverse environments - Niallia circulans (part 2 of 2)
KEGG pathway bcir01120
Organism: Niallia circulans (Prokaryotes > Bacteria > Bacilli > Niallia)
Derived from the reference map by orthology, which does not show that the pathway is active here.

## Further reactions
Pyruvate <=> Acetyl-CoA. Pyruvate + CoA + NAD+ <=> Acetyl-CoA + CO2 + NADH + H+ (R00209, EC 1.2.1.104). Catalysed by pyruvate dehydrogenase E1 component subunit alpha: pdhA (C2I06_02715); pyruvate dehydrogenase E1 component subunit beta: C2I06_02720; dihydrolipoyl dehydrogenase: lpdA (C2I06_02730), lpdA (C2I06_04935), lpdA (C2I06_09015); pyruvate dehydrogenase E2 component (dihydrolipoyllysine-residue acetyltransferase): C2I06_02725, C2I06_04930.
Pyruvate <=> Acetyl-CoA. Acetyl-CoA + Formate <=> CoA + Pyruvate (R00212, EC 2.3.1.54). Catalysed by formate C-acetyltransferase: C2I06_05895.
Succinate semialdehyde <=> Succinate. Succinate semialdehyde + NAD+ + H2O <=> Succinate + NADH + H+ (R00713, EC 1.2.1.16). Catalysed by succinate-semialdehyde dehydrogenase / glutarate-semialdehyde dehydrogenase: gabD.
Succinate semialdehyde <=> Succinate. Succinate semialdehyde + NADP+ + H2O <=> Succinate + NADPH + H+ (R00714, EC 1.2.1.16, 1.2.1.79). Catalysed by succinate-semialdehyde dehydrogenase / glutarate-semialdehyde dehydrogenase: gabD.
L-Glutamate <=> L-Glutamine. 2 L-Glutamate + NADP+ <=> L-Glutamine + 2-Oxoglutarate + NADPH + H+ (R00114, EC 1.4.1.13). Catalysed by glutamate synthase (NADPH) large chain: C2I06_06070; glutamate synthase (NADPH) small chain: C2I06_06075.
L-Glutamate <=> 2-Oxoglutarate. L-Glutamate + NAD+ + H2O <=> 2-Oxoglutarate + Ammonia + NADH + H+ (R00243, EC 1.4.1.2). Catalysed by glutamate dehydrogenase: C2I06_08350.
2-Oxoglutarate <=> Succinyl-CoA. 2-Oxoglutarate + CoA + NAD+ <=> Succinyl-CoA + CO2 + NADH + H+ (R08549, EC 1.2.1.105). Catalysed by 2-oxoglutarate dehydrogenase E1 component: C2I06_05835; dihydrolipoyl dehydrogenase: lpdA; 2-oxoglutarate dehydrogenase E2 component (dihydrolipoamide succinyltransferase): C2I06_05840.
L-Glutamate <=> 4-Aminobutanoate. L-Glutamate <=> 4-Aminobutanoate + CO2 (R00261, EC 4.1.1.15). Catalysed by glutamate decarboxylase: C2I06_04215.
L-Glutamyl-tRNA(Glu) <=> (S)-4-Amino-5-oxopentanoate. L-Glutamyl-tRNA(Glu) + NADPH + H+ <=> (S)-4-Amino-5-oxopentanoate + tRNA(Glu) + NADP+ (R04109, EC 1.2.1.70). Catalysed by glutamyl-tRNA reductase: C2I06_11035.
(S)-4-Amino-5-oxopentanoate <=> 5-Aminolevulinate. 5-Aminolevulinate <=> (S)-4-Amino-5-oxopentanoate (R02272, EC 5.4.3.8). Catalysed by glutamate-1-semialdehyde 2,1-aminomutase: hemL (C2I06_11010), C2I06_23205.
5-Aminolevulinate <=> Porphobilinogen. 2 5-Aminolevulinate <=> Porphobilinogen + 2 H2O (R00036, EC 4.2.1.24). Catalysed by porphobilinogen synthase: C2I06_11015.
Porphobilinogen <=> Hydroxymethylbilane. 4 Porphobilinogen + H2O <=> Hydroxymethylbilane + 4 Ammonia (R00084, EC 2.5.1.61). Catalysed by hydroxymethylbilane synthase: C2I06_11025.
Hydroxymethylbilane <=> Uroporphyrinogen III. Hydroxymethylbilane <=> Uroporphyrinogen III + H2O (R03165, EC 4.2.1.75). Catalysed by uroporphyrinogen-III synthase: C2I06_11020; uroporphyrinogen III methyltransferase / synthase: cobA (C2I06_01475).
Uroporphyrinogen III <=> Precorrin 2. 2 S-Adenosyl-L-methionine + Uroporphyrinogen III <=> 2 S-Adenosyl-L-homocysteine + Precorrin 2 (R03194, EC 2.1.1.107). Catalysed by uroporphyrin-III C-methyltransferase: cobA (C2I06_20290); uroporphyrinogen III methyltransferase / synthase: cobA.
3-Phospho-D-glycerate <=> 3-Phosphonooxypyruvate. 3-Phospho-D-glycerate + NAD+ <=> 3-Phosphonooxypyruvate + NADH + H+ (R01513, EC 1.1.1.95). Catalysed by D-3-phosphoglycerate dehydrogenase / 2-oxoglutarate reductase: C2I06_02005.
Glycerone phosphate <=> Methylglyoxal. Glycerone phosphate <=> Methylglyoxal + Orthophosphate (R01016, EC 4.2.3.3). Catalysed by methylglyoxal synthase: mgsA (C2I06_08160).
D-Ribose 5-phosphate <=> 5-Phospho-alpha-D-ribose 1-diphosphate. ATP + D-Ribose 5-phosphate <=> AMP + 5-Phospho-alpha-D-ribose 1-diphosphate (R01049, EC 2.7.6.1). Catalysed by ribose-phosphate pyrophosphokinase: C2I06_02015, C2I06_19030.
D-Lysine <=> 6-Amino-2-oxohexanoate. D-Lysine + 2-Oxo acid <=> 6-Amino-2-oxohexanoate + D-Amino acid (R02851, EC 2.6.1.21). Catalysed by D-alanine transaminase: dat (C2I06_11830).
L-Serine <=> O-Acetyl-L-serine. L-Serine + Acetyl-CoA <=> O-Acetyl-L-serine + CoA (R00586, EC 2.3.1.30). Catalysed by serine O-acetyltransferase: cysE (C2I06_19320).
Hydrogen sulfide + O-Acetyl-L-serine <=> Acetate + L-Cysteine. O-Acetyl-L-serine + Hydrogen sulfide <=> L-Cysteine + Acetate (R00897, EC 2.5.1.47). Catalysed by cysteine synthase: cysK (C2I06_19150), cysK (C2I06_23910).
L-Serine <=> 5,10-Methylenetetrahydromethanopterin. L-Serine + 5,6,7,8-Tetrahydromethanopterin <=> 5,10-Methylenetetrahydromethanopterin + Glycine + H2O (R09099, EC 2.1.2.1). Catalysed by glycine hydroxymethyltransferase: C2I06_16775.
2-Phospho-D-glycerate <=> 3-Phospho-D-glycerate (R01518, EC 5.4.2.11, 5.4.2.12). Catalysed by 2,3-bisphosphoglycerate-dependent phosphoglycerate mutase: C2I06_03825, C2I06_05505, C2I06_07245, C2I06_07375; 2,3-bisphosphoglycerate-independent phosphoglycerate mutase: C2I06_13335.
alpha-D-Glucose 6-phosphate <=> beta-D-Fructose 6-phosphate (R02740, EC 5.3.1.9). Catalysed by glucose-6-phosphate isomerase: C2I06_12310.
2,3-Dihydroxytoluene <=> 2-Hydroxy-6-keto-2,4-heptadienoate. 2,3-Dihydroxytoluene + Oxygen <=> 2-Hydroxy-6-keto-2,4-heptadienoate (R04089, EC 1.13.11.2). Catalysed by catechol 2,3-dioxygenase: C2I06_21990.
S-(Hydroxymethyl)glutathione <=> S-Formylglutathione. S-(Hydroxymethyl)glutathione + NAD+ <=> S-Formylglutathione + NADH + H+ (R06983, EC 1.1.1.284). Catalysed by S-(hydroxymethyl)glutathione dehydrogenase / alcohol dehydrogenase: C2I06_05625, C2I06_23985.
D-Gluconic acid <=> 6-Phospho-D-gluconate. ATP + D-Gluconic acid <=> ADP + 6-Phospho-D-gluconate (R01737, EC 2.7.1.12). Catalysed by gluconokinase: gntK (C2I06_00880).
2-Dehydro-3-deoxy-D-gluconate <=> (4S)-4,6-Dihydroxy-2,5-dioxohexanoate. 2-Dehydro-3-deoxy-D-gluconate + NAD+ <=> (4S)-4,6-Dihydroxy-2,5-dioxohexanoate + NADH + H+ (R01542, EC 1.1.1.127). Catalysed by 2-dehydro-3-deoxy-D-gluconate 5-dehydrogenase: kduD (C2I06_08715).
L-Aspartate 4-semialdehyde <=> (2S,4S)-4-Hydroxy-2,3,4,5-tetrahydrodipicolinate. L-Aspartate 4-semialdehyde + Pyruvate <=> (2S,4S)-4-Hydroxy-2,3,4,5-tetrahydrodipicolinate + H2O (R10147, EC 4.3.3.7). Catalysed by 4-hydroxy-tetrahydrodipicolinate synthase: dapA (C2I06_01580), C2I06_03765, C2I06_20480.
L-2,4-Diaminobutanoate <=> 1,3-Diaminopropane. L-2,4-Diaminobutanoate <=> 1,3-Diaminopropane + CO2 (R07650, EC 4.1.1.86). Catalysed by L-2,4-diaminobutyrate decarboxylase: C2I06_21360.
3-Hydroxypimeloyl-CoA <=> 3-Oxopimeloyl-CoA. 3-Hydroxypimeloyl-CoA + NAD+ <=> 3-Oxopimeloyl-CoA + NADH + H+ (R05305, EC 1.1.1.35). Catalysed by 3-hydroxyacyl-CoA dehydrogenase: C2I06_12815.
Xanthine <=> Urate. Xanthine + NAD+ + H2O <=> Urate + NADH + H+ (R02103, EC 1.17.1.4). Catalysed by xanthine dehydrogenase molybdenum-binding subunit: pucD (C2I06_05995).
5-Hydroxyisourate <=> 5-Hydroxy-2-oxo-4-ureido-2,5-dihydro-1H-imidazole-5-carboxylate. 5-Hydroxyisourate + H2O <=> 5-Hydroxy-2-oxo-4-ureido-2,5-dihydro-1H-imidazole-5-carboxylate (R06601, EC 3.5.2.17). Catalysed by 5-hydroxyisourate hydrolase: uraH (C2I06_06010).
(S)-Allantoin <=> Allantoate. (S)-Allantoin + H2O <=> Allantoate (R02425, EC 3.5.2.5). Catalysed by allantoinase: C2I06_06015.
Ammonia <=> L-Glutamine. ATP + L-Glutamate + Ammonia <=> ADP + Orthophosphate + L-Glutamine (R00253, EC 6.3.1.2). Catalysed by glutamine synthetase: glnA (C2I06_05330), glnA (C2I06_05680).
Allantoate <=> (S)-Ureidoglycine. Allantoate + H2O <=> (S)-Ureidoglycine + Ammonia + CO2 (R02423, EC 3.5.3.9). Catalysed by allantoate deiminase: C2I06_13570, C2I06_15835.
Urate <=> 5-Hydroxyisourate. Urate + NADH + H+ + Oxygen <=> 5-Hydroxyisourate + NAD+ + H2O (R09514, EC 1.14.13.113). Catalysed by FAD-dependent urate hydroxylase: C2I06_17680.
Acrylic acid <=> Acrylamide. Acrylic acid + Ammonia <=> Acrylamide + H2O (R05551, EC 3.5.1.4). Catalysed by amidase: C2I06_01810, C2I06_11890.
3'-Phosphoadenylyl sulfate <=> Adenylyl sulfate. 3'-Phosphoadenylyl sulfate + H2O <=> Adenylyl sulfate + Orthophosphate (R00508, EC 3.1.3.7). Catalysed by bifunctional oligoribonuclease and PAP phosphatase NrnA: C2I06_11565.
O-Succinyl-L-homoserine + Hydrogen sulfide <=> L-Homocysteine + Succinate (R01288, EC 2.5.1.48). Catalysed by cystathionine gamma-synthase: C2I06_05815.
Thiosulfate <=> Sulfite. Thiosulfate + Cyanide ion <=> Sulfite + Thiocyanate (R01931, EC 2.8.1.1). Catalysed by thiosulfate/3-mercaptopyruvate sulfurtransferase: C2I06_07985.
D-Glucose 1-phosphate <=> UDP-glucose. UTP + D-Glucose 1-phosphate <=> Diphosphate + UDP-glucose (R00289, EC 2.7.7.9). Catalysed by UTP--glucose-1-phosphate uridylyltransferase: galU (C2I06_14120), galU (C2I06_16460).
UDP-glucose <=> UDP-glucuronate. UDP-glucose + H2O + 2 NAD+ <=> UDP-glucuronate + 2 NADH + 2 H+ (R00286, EC 1.1.1.22). Catalysed by UDPglucose 6-dehydrogenase: C2I06_14430, C2I06_15960.
Ethanol <=> Acetaldehyde. Ethanol + NAD+ <=> Acetaldehyde + NADH + H+ (R00754, EC 1.1.1.1). Catalysed by S-(hydroxymethyl)glutathione dehydrogenase / alcohol dehydrogenase: C2I06_05625, C2I06_23985; acetaldehyde dehydrogenase / alcohol dehydrogenase: C2I06_13525.
D-Fructose 1-phosphate <=> Glycerone phosphate. D-Fructose 1-phosphate <=> Glycerone phosphate + D-Glyceraldehyde (R02568, EC 4.1.2.13). Catalysed by fructose-bisphosphate aldolase, class I: C2I06_01545; fructose-bisphosphate aldolase, class II: C2I06_14510, C2I06_14515, C2I06_14940, fba.
alpha-D-Glucose <=> beta-D-Glucose (R01602, EC 5.1.3.3). Catalysed by aldose 1-epimerase: C2I06_02110.
beta-D-Glucose <=> beta-D-Glucose 6-phosphate. ATP + beta-D-Glucose <=> ADP + beta-D-Glucose 6-phosphate (R01600, EC 2.7.1.2). Catalysed by glucokinase: C2I06_09715, C2I06_15745.
alpha-D-Glucose <=> alpha-D-Glucose 6-phosphate. ATP + alpha-D-Glucose <=> ADP + alpha-D-Glucose 6-phosphate (R01786, EC 2.7.1.2). Catalysed by glucokinase: C2I06_09715, C2I06_15745.
D-Glucose 1-phosphate <=> alpha-D-Glucose 6-phosphate (R00959, EC 5.4.2.2). Catalysed by phosphoglucomutase: C2I06_14175.
Butanal <=> Butanoyl-CoA. Butanal + CoA + NAD+ <=> Butanoyl-CoA + NADH + H+ (R01172, EC 1.2.1.10). Catalysed by acetaldehyde dehydrogenase / alcohol dehydrogenase: C2I06_13525.
Benzoyl phosphate <=> Benzoate. Benzoyl phosphate + H2O <=> Benzoate + Orthophosphate (R01421, EC 3.6.1.7). Catalysed by acylphosphatase: C2I06_22290.
D-Glucuronate <=> D-Fructuronate (R01482, EC 5.3.1.12). Catalysed by glucuronate isomerase: C2I06_17625, C2I06_21545.
L-Homoserine <=> O-Phospho-L-homoserine. ATP + L-Homoserine <=> ADP + O-Phospho-L-homoserine (R01771, EC 2.7.1.39). Catalysed by homoserine kinase: C2I06_12620.
O-Phospho-L-homoserine <=> L-Threonine. O-Phospho-L-homoserine + H2O <=> L-Threonine + Orthophosphate (R01466, EC 4.2.3.1). Catalysed by threonine synthase: thrC (C2I06_04045), C2I06_12625.
L-Threonine <=> Glycine. L-Threonine <=> Glycine + Acetaldehyde (R00751, EC 4.1.2.48). Catalysed by threonine aldolase: C2I06_01145.
L-Homoserine <=> L-Aspartate 4-semialdehyde. L-Homoserine + NAD+ <=> L-Aspartate 4-semialdehyde + NADH + H+ (R01773, EC 1.1.1.3). Catalysed by homoserine dehydrogenase: C2I06_12630, C2I06_16590.
L-Homoserine <=> L-Aspartate 4-semialdehyde. L-Homoserine + NADP+ <=> L-Aspartate 4-semialdehyde + NADPH + H+ (R01775, EC 1.1.1.3). Catalysed by homoserine dehydrogenase: C2I06_12630, C2I06_16590.
L-Homoserine <=> O-Succinyl-L-homoserine. Succinyl-CoA + L-Homoserine <=> CoA + O-Succinyl-L-homoserine (R01777, EC 2.3.1.46). Catalysed by homoserine O-succinyltransferase/O-acetyltransferase: C2I06_07870.
Pectin <=> Pectate. Pectin + n H2O <=> n Methanol + Pectate (R02362, EC 3.1.1.11). Catalysed by pectinesterase: C2I06_17570.
L-Rhamnose <=> L-Rhamnulose (R02437, EC 5.3.1.14). Catalysed by L-rhamnose isomerase: rhaA (C2I06_01000).
L-Rhamnulose <=> L-Rhamnulose 1-phosphate. ATP + L-Rhamnulose <=> ADP + L-Rhamnulose 1-phosphate (R03014, EC 2.7.1.5). Catalysed by rhamnulokinase: rhaB (C2I06_00995).
L-Rhamnulose 1-phosphate <=> (S)-Lactaldehyde + Glycerone phosphate. L-Rhamnulose 1-phosphate <=> Glycerone phosphate + (S)-Lactaldehyde (R02263, EC 4.1.2.19). Catalysed by rhamnulose-1-phosphate aldolase: rhaD (C2I06_01040).
(S)-Lactate <=> Pyruvate. (S)-Lactate + NAD+ <=> Pyruvate + NADH + H+ (R00703, EC 1.1.1.27). Catalysed by L-lactate dehydrogenase: C2I06_06400, C2I06_17495.
D-Mannonate <=> D-Fructuronate. D-Mannonate + NAD+ <=> D-Fructuronate + NADH + H+ (R02454, EC 1.1.1.57). Catalysed by fructuronate reductase: C2I06_21550.
4-Hydroxyphenylacetate <=> 3,4-Dihydroxyphenylacetate. 4-Hydroxyphenylacetate + Oxygen + NADH + H+ <=> 3,4-Dihydroxyphenylacetate + NAD+ + H2O (R02698, EC 1.14.14.9). Catalysed by 4-hydroxyphenylacetate 3-monooxygenase: hpaB (C2I06_15050).
N-Succinyl-LL-2,6-diaminoheptanedioate <=> LL-2,6-Diaminoheptanedioate. N-Succinyl-LL-2,6-diaminoheptanedioate + H2O <=> Succinate + LL-2,6-Diaminoheptanedioate (R02734, EC 3.5.1.18). Catalysed by succinyl-diaminopimelate desuccinylase: C2I06_11835.
LL-2,6-Diaminoheptanedioate <=> meso-2,6-Diaminoheptanedioate (R02735, EC 5.1.1.7). Catalysed by diaminopimelate epimerase: C2I06_07535.
meso-2,6-Diaminoheptanedioate <=> L-Lysine. meso-2,6-Diaminoheptanedioate <=> L-Lysine + CO2 (R00451, EC 4.1.1.20). Catalysed by diaminopimelate decarboxylase: lysA (C2I06_08495).
D-Fructose <=> D-Fructose 1-phosphate. Protein N(pi)-phospho-L-histidine + D-Fructose <=> Protein histidine + D-Fructose 1-phosphate (R03232, EC 2.7.1.202). Catalysed by fructose PTS system EIIA component: C2I06_14530; fructose PTS system EIIB component: C2I06_14525; fructose PTS system EIIBC or EIIC component: C2I06_06885, C2I06_14520.
2-Carboxy-2,5-dihydro-5-oxofuran-2-acetate <=> 2-Oxo-2,3-dihydrofuran-5-acetate. 2-Carboxy-2,5-dihydro-5-oxofuran-2-acetate <=> 2-Oxo-2,3-dihydrofuran-5-acetate + CO2 (R03470, EC 4.1.1.44). Catalysed by 4-carboxymuconolactone decarboxylase: C2I06_23945.
D-Allose 6-phosphate <=> D-Allulose 6-phosphate (R09030, EC 5.3.1.6). Catalysed by ribose 5-phosphate isomerase B: rpiB.
3-Hydroxy-5-methylhex-4-enoyl-CoA <=> 5-Methyl-3-oxo-4-hexenoyl-CoA. 3-Hydroxy-5-methylhex-4-enoyl-CoA + NAD+ <=> 5-Methyl-3-oxo-4-hexenoyl-CoA + NADH + H+ (R08094, EC 1.1.1.35). Catalysed by 3-hydroxyacyl-CoA dehydrogenase: C2I06_01275.
O-Phospho-L-serine <=> 3-Phosphonooxypyruvate. O-Phospho-L-serine + 2-Oxoglutarate <=> 3-Phosphonooxypyruvate + L-Glutamate (R04173, EC 2.6.1.52). Catalysed by phosphoserine aminotransferase: C2I06_00100.
2,3,4,5-Tetrahydrodipicolinate <=> (2S,4S)-4-Hydroxy-2,3,4,5-tetrahydrodipicolinate. 2,3,4,5-Tetrahydrodipicolinate + NAD+ + H2O <=> (2S,4S)-4-Hydroxy-2,3,4,5-tetrahydrodipicolinate + NADH + H+ (R04198, EC 1.17.1.8). Catalysed by 4-hydroxy-tetrahydrodipicolinate reductase: C2I06_08165.
2,3,4,5-Tetrahydrodipicolinate <=> (2S,4S)-4-Hydroxy-2,3,4,5-tetrahydrodipicolinate. 2,3,4,5-Tetrahydrodipicolinate + NADP+ + H2O <=> (2S,4S)-4-Hydroxy-2,3,4,5-tetrahydrodipicolinate + NADPH + H+ (R04199, EC 1.17.1.8). Catalysed by 4-hydroxy-tetrahydrodipicolinate reductase: C2I06_08165.
N-Succinyl-LL-2,6-diaminoheptanedioate <=> N-Succinyl-2-L-amino-6-oxoheptanedioate. N-Succinyl-LL-2,6-diaminoheptanedioate + 2-Oxoglutarate <=> N-Succinyl-2-L-amino-6-oxoheptanedioate + L-Glutamate (R04475, EC 2.6.1.17). Catalysed by acetylornithine/N-succinyldiaminopimelate aminotransferase: C2I06_00505.
3-Sulfocatechol <=> 2-Hydroxymuconate. 3-Sulfocatechol + Oxygen + H2O <=> 2-Hydroxymuconate + Sulfite (R07795, EC 1.13.11.2). Catalysed by catechol 2,3-dioxygenase: C2I06_21990.
Chloroacetaldehyde <=> Chloroacetic acid. Chloroacetaldehyde + NAD+ + H2O <=> Chloroacetic acid + NADH + H+ (R05286, EC 1.2.1.3). Catalysed by aldehyde dehydrogenase (NAD+): C2I06_02080, C2I06_13085, C2I06_15310.
Chloroacetic acid <=> Glycolate. Chloroacetic acid + H2O <=> Glycolate + Hydrochloric acid (R05287, EC 3.8.1.2). Catalysed by 2-haloacid dehalogenase: C2I06_20200.
trans-3-Chloro-2-propene-1-ol <=> trans-3-Chloroallyl aldehyde. trans-3-Chloro-2-propene-1-ol + NAD+ <=> trans-3-Chloroallyl aldehyde + NADH + H+ (R05233, EC 1.1.1.1). Catalysed by S-(hydroxymethyl)glutathione dehydrogenase / alcohol dehydrogenase: C2I06_05625, C2I06_23985; acetaldehyde dehydrogenase / alcohol dehydrogenase: C2I06_13525.
trans-3-Chloroallyl aldehyde <=> trans-3-Chloroacrylic acid. trans-3-Chloroallyl aldehyde + H2O <=> trans-3-Chloroacrylic acid + 2 H+ (R05237, EC 1.2.1.3). Catalysed by aldehyde dehydrogenase (NAD+): C2I06_02080, C2I06_13085, C2I06_15310.
cis-3-Chloro-2-propene-1-ol <=> cis-3-Chloroallyl aldehyde. cis-3-Chloro-2-propene-1-ol + NAD+ <=> cis-3-Chloroallyl aldehyde + NADH + H+ (R05234, EC 1.1.1.1). Catalysed by S-(hydroxymethyl)glutathione dehydrogenase / alcohol dehydrogenase: C2I06_05625, C2I06_23985; acetaldehyde dehydrogenase / alcohol dehydrogenase: C2I06_13525.
cis-3-Chloroallyl aldehyde <=> cis-3-Chloroacrylic acid. cis-3-Chloroallyl aldehyde + H2O <=> cis-3-Chloroacrylic acid + 2 H+ (R05238, EC 1.2.1.3). Catalysed by aldehyde dehydrogenase (NAD+): C2I06_02080, C2I06_13085, C2I06_15310.
3-Vinylcatechol <=> 2-Hydroxy-6-oxoocta-2,4,7-trienoate. 3-Vinylcatechol + Oxygen <=> 2-Hydroxy-6-oxoocta-2,4,7-trienoate (R05404, EC 1.13.11.2). Catalysed by catechol 2,3-dioxygenase: C2I06_21990.
4-Chlorocatechol <=> 5-Chloro-2-hydroxymuconic semialdehyde. 4-Chlorocatechol + Oxygen <=> 5-Chloro-2-hydroxymuconic semialdehyde (R05406, EC 1.13.11.2). Catalysed by catechol 2,3-dioxygenase: C2I06_21990.
Lactoyl-CoA <=> (S)-Lactate. Lactoyl-CoA + Acetate <=> (S)-Lactate + Acetyl-CoA (R05508, EC 2.8.3.1). Catalysed by propionate CoA-transferase: C2I06_01505.
D-Mannonate <=> 2-Dehydro-3-deoxy-D-gluconate. D-Mannonate <=> 2-Dehydro-3-deoxy-D-gluconate + H2O (R05606, EC 4.2.1.8). Catalysed by mannonate dehydratase: uxuA (C2I06_21535), uxuA (C2I06_24325); mannonate dehydratase: C2I06_08725, C2I06_14695.
1-Hydroxymethylnaphthalene <=> 1-Naphthaldehyde. 1-Hydroxymethylnaphthalene + NAD+ <=> 1-Naphthaldehyde + NADH + H+ (R06917, EC 1.1.1.1). Catalysed by S-(hydroxymethyl)glutathione dehydrogenase / alcohol dehydrogenase: C2I06_05625, C2I06_23985; acetaldehyde dehydrogenase / alcohol dehydrogenase: C2I06_13525.
(2-Naphthyl)methanol <=> 2-Naphthaldehyde. (2-Naphthyl)methanol + NAD+ <=> 2-Naphthaldehyde + NADH + H+ (R06927, EC 1.1.1.1). Catalysed by S-(hydroxymethyl)glutathione dehydrogenase / alcohol dehydrogenase: C2I06_05625, C2I06_23985; acetaldehyde dehydrogenase / alcohol dehydrogenase: C2I06_13525.
2-Phenylacetamide <=> Phenylacetic acid. 2-Phenylacetamide + H2O <=> Phenylacetic acid + Ammonia (R02540, EC 3.5.1.4). Catalysed by amidase: C2I06_01810, C2I06_11890.
Benzamide <=> Benzoate. Benzamide + H2O <=> Benzoate + Ammonia (R05590, EC 3.5.1.4). Catalysed by amidase: C2I06_01810, C2I06_11890.
scyllo-Inositol <=> 2,4,6/3,5-Pentahydroxycyclohexanone. scyllo-Inositol + NADP+ <=> 2,4,6/3,5-Pentahydroxycyclohexanone + NADPH + H+ (R09954, EC 1.1.1.-). Catalysed by scyllo-inositol 2-dehydrogenase (NADP+): C2I06_00340, C2I06_20760.
Methanesulfonic acid <=> Sulfite. Methanesulfonic acid + Reduced FMN + Oxygen <=> FMN + Sulfite + H2O + Formaldehyde (R10206, EC 1.14.14.34, 1.14.14.5). Catalysed by FMN reductase: ssuE (C2I06_00835), C2I06_01910, C2I06_23870.
2-Amino-2-deoxy-D-gluconate <=> D-Glucosaminate-6-phosphate. 2-Amino-2-deoxy-D-gluconate + Protein N(pi)-phospho-L-histidine <=> D-Glucosaminate-6-phosphate + Protein histidine (R10407, EC 2.7.1.203). Catalysed by D-glucosaminate PTS system EIIC component: C2I06_15415; D-glucosaminate PTS system EIID component: C2I06_15410.
Oxamate <=> Ammonia + Oxalate. Oxamate + H2O <=> Oxalate + Ammonia (R11617, EC 3.5.1.126). Catalysed by oxamate amidohydrolase: ggt (C2I06_01440).

## Other genes on the map
C2I06_12700: 5-dehydro-4-deoxy-D-glucuronate isomerase [K01815; EC 5.3.1.17]

## Modules complete in this genome
Formaldehyde assimilation, ribulose monophosphate pathway (M00345)
Pentose phosphate pathway (Pentose phosphate cycle) (M00004)
Pentose phosphate pathway, oxidative phase, glucose-6P => ribulose-5P (M00006)
Pentose phosphate pathway, non-oxidative phase, fructose-6P => ribose-5P (M00007)
Assimilatory sulfate reduction, sulfate => H2S (M00176)
Phosphate acetyltransferase-acetate kinase pathway, acetyl-CoA => acetate (M00579)
Pentose phosphate pathway, archaea, fructose-6P => ribose-5P (M00580)
